One subsystem of blankName (saracardoso/Metabolic_Models), a genome-scale metabolic model of Homo sapiens: 33 reactions and 16 genes.

1. MAR01847, EC 3.1.6.2
   H2O + sulfoglycolithocholate => glycolithocholate + H+ + sulfate  (cytosol)
   Genes: STS
   Evidence: PMID 1606923, 10049998 Closed in the default model.

2. MAR01848, EC 6.2.1.7
   AMP + choloyl-CoA + PPi <=> ATP + cholate + CoA  (endoplasmic reticulum)
   Genes: SLC27A5 or SLC27A2
   Evidence: PMID 10749848, 10884298, 438652
   Rhea 23535, 23532; KEGG R02794; MetaNetX MNXR105352, MNXR107728

3. MAR01875
   cholate [extracellular] + GSH [cytosol] + HCO3- [cytosol] => cholate [cytosol] + GSH [extracellular] + HCO3- [extracellular]
   Genes: SLC7A9 or SLCO1A2 or SLCO1B3
   Evidence: PMID 11076394, 11076396, 14579113
   MetaNetX MNXR106036 Closed in the default model.

4. MAR01882
   cholate [extracellular] + HCO3- [cytosol] + S-glutathionyl-ethacrynic acid [cytosol] <=> cholate [cytosol] + HCO3- [extracellular] + S-glutathionyl-ethacrynic acid [extracellular]
   Genes: SLC7A9 or SLCO1A2 or SLCO1B3
   Evidence: PMID 11076394, 11076396, 14579113
   MetaNetX MNXR106050

5. MAR01876
   glycocholate [extracellular] + GSH [cytosol] + HCO3- [cytosol] <=> glycocholate [cytosol] + GSH [extracellular] + HCO3- [extracellular]
   Genes: SLC7A9 or SLCO1A2 or SLCO1B3
   Evidence: PMID 11076394, 11076396, 14579113
   MetaNetX MNXR106037

6. MAR01868
   ATP [cytosol] + glycocholate [cytosol] + H2O [cytosol] => ADP [cytosol] + glycocholate [extracellular] + H+ [cytosol] + Pi [cytosol]
   Genes: ABCB11 or ABCC3 or ABCC4 or SLC51A or SLC51B or ABCC11
   Evidence: PMID 12663868, 17404808, 11076396
   Rhea 50057, 50056; MetaNetX MNXR100072 Closed in the default model.

7. MAR01862
   glycocholate [extracellular] + Na+ [extracellular] => glycocholate [cytosol] + Na+ [cytosol]
   Genes: SLC10A1 or SLC10A2
   Evidence: PMID 15297262 Closed in the default model.

8. MAR01863
   glycocholate [extracellular] + 2 Na+ [extracellular] => glycocholate [cytosol] + 2 Na+ [cytosol]
   Genes: SLC10A1 or SLC10A2
   Evidence: PMID 11076396, 11819755, 17404808, 6384004
   MetaNetX MNXR100071 Closed in the default model.

9. MAR01883
   glutathionyl-leukotriene C4 [cytosol] + glycocholate [extracellular] + HCO3- [cytosol] => glutathionyl-leukotriene C4 [extracellular] + glycocholate [cytosol] + HCO3- [extracellular]
   Genes: SLC7A9 or SLCO1A2 or SLCO1B3
   Evidence: PMID 11076394, 11076396, 14579113
   MetaNetX MNXR106051 Closed in the default model.

10. MAR01886
   chenodiol [extracellular] + glutathionyl-leukotriene C4 [cytosol] + HCO3- [cytosol] <=> chenodiol [cytosol] + glutathionyl-leukotriene C4 [extracellular] + HCO3- [extracellular]
   Genes: SLC7A9 or SLCO1A2 or SLCO1B3
   Evidence: PMID 11076394, 11076396, 14579113
   MetaNetX MNXR106054

11. MAR01853
   ATP [cytosol] + chenodiol [cytosol] + H2O [cytosol] => ADP [cytosol] + chenodiol [extracellular] + H+ [cytosol] + Pi [cytosol]
   Genes: ABCC2 or ABCC1
   Evidence: PMID 14716480, 15209530, 15297262
   MetaNetX MNXR105414 Closed in the default model.

12. MAR01864
   chenodiol [extracellular] + 2 Na+ [extracellular] => chenodiol [cytosol] + 2 Na+ [cytosol]
   Genes: SLC10A1 or SLC10A2
   Evidence: PMID 11076396, 11819755, 17404808, 6384004
   MetaNetX MNXR105478 Closed in the default model.

13. MAR01887
   chenodiol [extracellular] + HCO3- [cytosol] + S-glutathionyl-2-4-dinitrobenzene [cytosol] <=> chenodiol [cytosol] + HCO3- [extracellular] + S-glutathionyl-2-4-dinitrobenzene [extracellular]
   Genes: SLC7A9 or SLCO1A2 or SLCO1B3
   Evidence: PMID 11076394, 11076396, 14579113
   MetaNetX MNXR106055

14. MAR01889
   glutathionyl-leukotriene C4 [cytosol] + HCO3- [cytosol] + taurocholate [extracellular] <=> glutathionyl-leukotriene C4 [extracellular] + HCO3- [extracellular] + taurocholate [cytosol]
   Genes: SLC7A9 or SLCO1A2 or SLCO1B3
   Evidence: PMID 11076394, 11076396, 14579113
   MetaNetX MNXR106057

15. MAR01870
   ATP [cytosol] + H2O [cytosol] + taurocholate [cytosol] => ADP [cytosol] + H+ [cytosol] + Pi [cytosol] + taurocholate [extracellular]
   Genes: ABCB11 or ABCC3 or ABCC4 or SLC51A or SLC51B or ABCC11
   Evidence: PMID 12663868, 17404808, 11076396
   Rhea 50053, 50052; MetaNetX MNXR104744 Closed in the default model.

16. MAR01865
   2 Na+ [extracellular] + taurocholate [extracellular] => 2 Na+ [cytosol] + taurocholate [cytosol]
   Genes: SLC10A1 or SLC10A2
   Evidence: PMID 11076396, 11819755, 17404808, 6384004
   MetaNetX MNXR104743 Closed in the default model.

17. MAR01877
   GSH [cytosol] + HCO3- [cytosol] + taurocholate [extracellular] => GSH [extracellular] + HCO3- [extracellular] + taurocholate [cytosol]
   Genes: SLC7A9 or SLCO1A2 or SLCO1B3
   Evidence: PMID 11076394, 11076396, 14579113
   MetaNetX MNXR106038 Closed in the default model.

18. MAR01890
   HCO3- [cytosol] + S-glutathionyl-2-4-dinitrobenzene [cytosol] + taurocholate [extracellular] => HCO3- [extracellular] + S-glutathionyl-2-4-dinitrobenzene [extracellular] + taurocholate [cytosol]
   Genes: SLC7A9 or SLCO1A2 or SLCO1B3
   Evidence: PMID 11076394, 11076396, 14579113
   MetaNetX MNXR106058 Closed in the default model.

19. MAR01891
   HCO3- [cytosol] + S-glutathionyl-ethacrynic acid [cytosol] + taurocholate [extracellular] => HCO3- [extracellular] + S-glutathionyl-ethacrynic acid [extracellular] + taurocholate [cytosol]
   Genes: SLC7A9 or SLCO1A2 or SLCO1B3
   Evidence: PMID 11076394, 11076396, 14579113
   MetaNetX MNXR106059 Closed in the default model.

20. MAR01888
   chenodiol [extracellular] + HCO3- [cytosol] + S-glutathionyl-ethacrynic acid [cytosol] => chenodiol [cytosol] + HCO3- [extracellular] + S-glutathionyl-ethacrynic acid [extracellular]
   Genes: SLC7A9 or SLCO1A2 or SLCO1B3
   Evidence: PMID 11076394, 11076396, 14579113
   MetaNetX MNXR106056 Closed in the default model.

21. MAR01884
   glycocholate [extracellular] + HCO3- [cytosol] + S-glutathionyl-2-4-dinitrobenzene [cytosol] => glycocholate [cytosol] + HCO3- [extracellular] + S-glutathionyl-2-4-dinitrobenzene [extracellular]
   Genes: SLC7A9 or SLCO1A2 or SLCO1B3
   Evidence: PMID 11076394, 11076396, 14579113
   MetaNetX MNXR106052 Closed in the default model.

22. MAR01885
   glycocholate [extracellular] + HCO3- [cytosol] + S-glutathionyl-ethacrynic acid [cytosol] => glycocholate [cytosol] + HCO3- [extracellular] + S-glutathionyl-ethacrynic acid [extracellular]
   Genes: SLC7A9 or SLCO1A2 or SLCO1B3
   Evidence: PMID 11076394, 11076396, 14579113
   MetaNetX MNXR106053 Closed in the default model.

23. MAR01880
   cholate [extracellular] + glutathionyl-leukotriene C4 [cytosol] + HCO3- [cytosol] => cholate [cytosol] + glutathionyl-leukotriene C4 [extracellular] + HCO3- [extracellular]
   Genes: SLC7A9 or SLCO1A2 or SLCO1B3
   Evidence: PMID 11076394, 11076396, 14579113
   MetaNetX MNXR106048 Closed in the default model.

24. MAR01881
   cholate [extracellular] + HCO3- [cytosol] + S-glutathionyl-2-4-dinitrobenzene [cytosol] => cholate [cytosol] + HCO3- [extracellular] + S-glutathionyl-2-4-dinitrobenzene [extracellular]
   Genes: SLC7A9 or SLCO1A2 or SLCO1B3
   Evidence: PMID 11076394, 11076396, 14579113
   MetaNetX MNXR106049 Closed in the default model.

25. MAR01896
   ATP [cytosol] + bilirubin-bisglucuronoside [cytosol] + H2O [cytosol] => ADP [cytosol] + bilirubin-bisglucuronoside [extracellular] + H+ [cytosol] + Pi [cytosol]
   Genes: ABCC2 or ABCC1 or ABCC3
   Evidence: PMID 16983557, 16847695
   MetaNetX MNXR96252 Closed in the default model.

26. MAR01866
   2 Na+ [extracellular] + taurochenodeoxycholate [extracellular] => 2 Na+ [cytosol] + taurochenodeoxycholate [cytosol]
   Genes: SLC10A1 or SLC10A2
   Evidence: PMID 11076396, 11819755, 17404808, 6384004
   MetaNetX MNXR105479 Closed in the default model.

27. MAR01872
   ATP [cytosol] + H2O [cytosol] + taurochenodeoxycholate [cytosol] => ADP [cytosol] + H+ [cytosol] + Pi [cytosol] + taurochenodeoxycholate [extracellular]
   Genes: ABCB11 or ABCC1 or ABCC3 or ABCC4 or SLC51A or SLC51B
   Evidence: PMID 12663868, 17404808, 11076396
   Rhea 50065, 50064 Closed in the default model.

28. MAR01879
   GSH [cytosol] + HCO3- [cytosol] + taurochenodeoxycholate [extracellular] => GSH [extracellular] + HCO3- [extracellular] + taurochenodeoxycholate [cytosol]
   Genes: SLC7A9 or SLCO1A2 or SLCO1B3
   Evidence: PMID 11076394, 11076396, 14579113
   MetaNetX MNXR106039 Closed in the default model.

29. MAR01892
   glutathionyl-leukotriene C4 [cytosol] + HCO3- [cytosol] + taurochenodeoxycholate [extracellular] => glutathionyl-leukotriene C4 [extracellular] + HCO3- [extracellular] + taurochenodeoxycholate [cytosol]
   Genes: SLC7A9 or SLCO1A2 or SLCO1B3
   Evidence: PMID 11076394, 11076396, 14579113
   MetaNetX MNXR106060 Closed in the default model.

30. MAR01893
   HCO3- [cytosol] + S-glutathionyl-2-4-dinitrobenzene [cytosol] + taurochenodeoxycholate [extracellular] => HCO3- [extracellular] + S-glutathionyl-2-4-dinitrobenzene [extracellular] + taurochenodeoxycholate [cytosol]
   Genes: SLC7A9 or SLCO1A2 or SLCO1B3
   Evidence: PMID 11076394, 11076396, 14579113
   MetaNetX MNXR106061 Closed in the default model.

31. MAR01894
   HCO3- [cytosol] + S-glutathionyl-ethacrynic acid [cytosol] + taurochenodeoxycholate [extracellular] => HCO3- [extracellular] + S-glutathionyl-ethacrynic acid [extracellular] + taurochenodeoxycholate [cytosol]
   Genes: SLC7A9 or SLCO1A2 or SLCO1B3
   Evidence: PMID 11076394, 11076396, 14579113
   MetaNetX MNXR106062 Closed in the default model.

32. MAR01867
   glycochenodeoxycholate [extracellular] + 2 Na+ [extracellular] => glycochenodeoxycholate [cytosol] + 2 Na+ [cytosol]
   Genes: SLC10A1 or SLC10A2
   Evidence: PMID 11076396, 11819755, 17404808, 6384004
   MetaNetX MNXR105480 Closed in the default model.

33. MAR01874
   ATP [cytosol] + glycochenodeoxycholate [cytosol] + H2O [cytosol] => ADP [cytosol] + glycochenodeoxycholate [extracellular] + H+ [cytosol] + Pi [cytosol]
   Genes: ABCB11 or ABCC3 or ABCC4 or SLC51A or SLC51B
   Evidence: PMID 12663868, 17404808, 11076396
   Rhea 50061, 50060 Closed in the default model.

Genes: STS, SLC27A5, SLC27A2, ABCC2, ABCC1, SLC10A1, SLC10A2, ABCB11, ABCC3, ABCC4, SLC51A, SLC51B, ABCC11, SLC7A9, SLCO1A2, SLCO1B3

Subsystem: Bile acid recycling